One subsystem of AGORA2 Lactobacillus acidipiscis KCTC 13900, a genome-scale metabolic model of Lactobacillus acidipiscis KCTC 13900, version 2.01: 4 reactions and 7 genes.
Reactions are grouped by the subsystem they have in other AGORA2 strains.

1. 5aizc decarboxylase, EC 4.1.1.21
   5-amino-1-(5-phospho-D-ribosyl)imidazole-4-carboxylate + proton => 5-amino-1-(5-phospho-D-ribosyl)imidazole + Carbon dioxide  (cytoplasm)
   Genes: (unknown gene and GSS_RS05260) or GSS_RS05260
   MetaNetX MNXR81638

2. Adenosine Deaminase, EC 3.5.4.4
   Adenosine + Water + proton => Inosine + Ammonium  (cytoplasm)
   Genes: GSS_RS05845
   Rhea 24411; KEGG R01560; MetaNetX MNXR95432

3. adenosine hydrolase, EC 3.2.2.8
   Adenosine + Water => Adenine + D-ribose  (cytoplasm)
   Genes: GSS_RS03950 or GSS_RS03400 or GSS_RS02060
   MetaNetX MNXR68287

4. xanthine phosphoribosyltransferase, EC 2.4.2.22, 2.4.2.8
   5-Phospho-alpha-D-ribose 1-diphosphate + Xanthine => Diphosphate + Xanthosine 5-phosphate  (cytoplasm)
   Genes: GSS_RS10700 or GSS_RS05255
   KEGG R02142; MetaNetX MNXR105243

Subsystem: Purine catabolism